# Cardiolipin Biosynthesis CL(10:0/i-12:0/16:0/i-24:0) (SMP0180233, PW181925)

Organism: Homo sapiens
Category: Metabolite Pathway / Metabolic

## Reactions among these elements
1. Dihydroxyacetone phosphate + NADH => Glycerol 3-phosphate + NAD; catalyst: Glycerol-3-phosphate dehydrogenase [NAD(+)], cytoplasmic (GPD1)
2. Decanoyl-CoA + Glycerol 3-phosphate => Coenzyme A + LysoPA(10:0/0:0); catalyst: Glycerol-3-phosphate acyltransferase (GPAM), glycerol-3-phosphate acyltransferase
3. LysoPA(10:0/0:0) + Isododecanoyl-CoA => Coenzyme A + PA(10:0/i-12:0); catalyst: 1-Acyl-sn-glycerol-3-phosphate acyltransferase epsilon

## Proteins
Glycerol-3-phosphate dehydrogenase [NAD(+)], cytoplasmic (GPD1, P21695); 1-Acyl-sn-glycerol-3-phosphate acyltransferase epsilon (AGPAT5, Q9NUQ2); Phosphatidate cytidylyltransferase 2 (CDS2, O95674); CDP-diacylglycerol--glycerol-3-phosphate 3-phosphatidyltransferase, mitochondrial (PGS1, Q32NB8); Phosphatidylglycerophosphatase and protein-tyrosine phosphatase 1 (PTPMT1, Q8WUK0); Cardiolipin synthase (CRLS1, Q9UJA2); Glycerol-3-phosphate acyltransferase

## Genes in the diagram
GPAM

## Metabolites
Coenzyme A; Cytidine monophosphate; Cytidine triphosphate; Decanoyl-CoA; Dihydroxyacetone phosphate; Glycerol 3-phosphate; Hydrogen Ion; Isododecanoyl-CoA; LysoPA(10:0/0:0); NAD; NADH; PA(10:0/i-12:0); PG(16:0/16:0); Phosphate; Pyrophosphate; Water

## Summary
Cardiolipin (CL) is an important component of the inner mitochondrial membrane where it constitutes about 20% of the total lipid composition. It is essential for the optimal function of numerous enzymes that are involved in mitochondrial energy metabolism (Wikipedia). Cardiolipin biosynthesis occurs mainly in the mitochondria, but there also exists an alternative synthesis route for CDP-diacylglycerol that takes place in the endoplasmic reticulum. This second route may supplement this pathway. All membrane-localized enzymes are coloured dark green in the image. First, dihydroxyacetone phosphate (or glycerone phosphate) from glycolysis is used by the cytosolic enzyme glycerol-3-phosphate dehydrogenase [NAD(+)] to synthesize sn-glycerol 3-phosphate. Second, the mitochondrial outer membrane enzyme glycerol-3-phosphate acyltransferase esterifies an acyl-group to the sn-1 position of sn-glycerol 3-phosphate to form 1-acyl-sn-glycerol 3-phosphate (lysophosphatidic acid or LPA). Third, the enzyme 1-acyl-sn-glycerol-3-phosphate acyltransferase converts LPA into phosphatidic acid (PA or 1,2-diacyl-sn-glycerol 3-phosphate) by esterifying an acyl-group to the sn-2 position of the glycerol backbone. PA is then transferred to the inner mitochondrial membrane to continue cardiolipin synthesis. Fourth, magnesium-dependent phosphatidate cytidylyltransferase catalyzes the conversion of PA into CDP-diacylglycerol. Fifth, CDP-diacylglycerol--glycerol-3-phosphate 3-phosphatidyltransferase synthesizes phosphatidylglycerophosphate (PGP). Sixth, phosphatidylglycerophosphatase and protein-tyrosine phosphatase dephosphorylates PGP to form phosphatidylglycerol (PG). Last, cardiolipin synthase catalyzes the synthesis of cardiolipin by transferring a phosphatidyl group from a second CDP-diacylglycerol to PG. It requires a divalent metal cation cofactor.

## References
PMID 16678169, PMID 21173190, PMID 22409430, PMID 16460752, PMID 24549054, PMID 7772607, PMID 14702039, PMID 17974005